Pathway: Biosynthesis of various plant secondary metabolites - Methanococcus maripaludis C6
KEGG pathway mmx00999
Organism: Methanococcus maripaludis C6 (Prokaryotes > Archaea > Methanobacteriota > Methanococcus)
The steps and any description are KEGG's general ones. This genome's genes are matched to them by orthology.
Class: Metabolism > Biosynthesis of other secondary metabolites

[Reactions]
- L-Methionine => S-Adenosyl-L-methionine. Orthophosphate + Diphosphate + S-Adenosyl-L-methionine <=> ATP + L-Methionine + H2O (R00177, EC 2.5.1.6). Catalysed by S-adenosylmethionine synthetase: MmarC6_1031.
- 3-Dehydroshikimate => 3,5-Dehydroshikimate. 3-Dehydroshikimate + NADP+ <=> 3,5-Dehydroshikimate + NADPH + H+ (R12885, EC 1.1.1.25). Catalysed by shikimate dehydrogenase: MmarC6_1719.
